One subsystem of Staphylococcus aureus subsp. aureus USA300 SEED model (ModelSEED/ProjectNotebooks), a genome-scale metabolic model of Staphylococcus aureus subsp. aureus USA300: 4 reactions and 4 genes.

1. N-Formimino-L-glutamate formiminohydrolase, EC 3.5.3.8
   L-Glutamate + Formamide -> H2O + N-Formimino-L-glutamate  (cytosol)
   Genes: peg.2569

2. 4-imidazolone-5-propanoate amidohydrolase, EC 3.5.2.7
   H2O + 4-Imidazolone-5-propanoate -> N-Formimino-L-glutamate  (cytosol)
   Genes: peg.2565

3. 4,5-Dihydro-4-oxo-5-imidazolepropanoate hydro-lyase, EC 4.2.1.49
   4-Imidazolone-5-propanoate <-> H2O + Urocanate  (cytosol)
   Genes: peg.2566

4. L-Histidine ammonia-lyase, EC 4.3.1.3
   L-Histidine -> NH3 + Urocanate  (cytosol)
   Genes: peg.223

Genes: peg.2569, peg.2565, peg.2566, peg.223

Subsystem: Histidine Degradation